A KEGG organism pathway
Organism: Caballeronia sp. NK8 (Prokaryotes > Bacteria > Betaproteobacteria > Caballeronia)
The steps and any description are KEGG's general ones. This genome's genes are matched to them by orthology.

Genes
- NK8_19830: ribonuclease III [K03685; EC 3.1.26.3]
- orn (NK8_20500): oligoribonuclease [K13288; EC 3.1.-.-]

Name of this pathway: Ribosome biogenesis in eukaryotes - Caballeronia sp. NK8
KEGG pathway cabk03008
Class: Genetic Information Processing > Translation
